Gallimonas_sp944367465_corn_gapFilled_adapted (ParkinsonLab/Chicken_microbiome): TYR-DEG-4HPAC
Organism: an organism or community that the file does not name
18 reactions and 1 gene.

reaction | equation | compartment | EC | gene rule | PMID
rxn01564_c0: Tryptamine:oxygen oxidoreductase(deaminating)(flavin-containing) | H2O + O2 + Tryptamine => H2O2 + NH3 + Indoleacetaldehyde | cytosol | 1.4.3.21, 1.4.3.4, 1.4.3.9 | k141_182_1610_2701 | -
rxn01715_c0: Tyramine:oxygen oxidoreductase(deaminating)(flavin-containing) | H2O + O2 + Tyramine => H2O2 + NH3 + 4-Hydroxyphenylacetaldehyde | cytosol | 1.4.3.21, 1.4.3.4, 1.4.3.9 | k141_182_1610_2701 | -
rxn01833_c0: Aminoacetone:oxygen oxidoreductase(deaminating)(flavin-containing) | H2O + O2 + Aminoacetone => H2O2 + NH3 + 2-Oxopropanal | cytosol | 1.4.3.21, 1.4.3.4, 1.4.3.9 | k141_182_1610_2701 | -
rxn01836_c0: 4-[(1R)-2-Amino-1-hydroxyethyl]-1,2-benzenediol:oxygen oxidoreductase(deaminating)(flavin-containing) | H2O + O2 + Arterenol => H2O2 + NH3 + 3,4-Dihydroxymandelaldehyde | cytosol | 1.4.3.21, 1.4.3.4, 1.4.3.9 | k141_182_1610_2701 | -
rxn01903_c0: Phenethylamine:oxygen oxidoreductase (deaminating) | H2O + O2 + Phenethylamine => H2O2 + NH3 + alpha-Tolualdehyde | cytosol | 1.4.3.21, 1.4.3.4, 1.4.3.9 | k141_182_1610_2701 | -
rxn02081_c0: 5-Hydroxytryptamine:oxygen oxidoreductase(deaminating)(flavin-containing) | H2O + O2 + Serotonin => H2O2 + NH3 + 5-Hydroxyindoleacetaldehyde | cytosol | 1.4.3.21, 1.4.3.4, 1.4.3.9 | k141_182_1610_2701 | -
rxn02087_c0: 4-[(1R)-1-Hydroxy-2-(methylamino)ethyl]-1,2-benzenediol:oxygen oxidoreductase(deaminating)(flavin-containing) | H2O + O2 + L-Adrenaline => H2O2 + 3,4-Dihydroxymandelaldehyde + Methanamine | cytosol | 1.4.3.21, 1.4.3.4, 1.4.3.9 | k141_182_1610_2701 | -
rxn02826_c0: N-Acetylputrescine:oxygen oxidoreductase(deaminating)(flavin-containing) | H2O + O2 + N-Acetylputrescine => H2O2 + NH3 + N4-Acetylaminobutanal | cytosol | 1.4.3.21, 1.4.3.4, 1.4.3.9 | k141_182_1610_2701 | -
rxn02993_c0: 4-(2-Aminoethyl)-1,2-benzenediol:oxygen oxidoreductase(deaminating)(flavin-containing) | H2O + O2 + Dopamine => H2O2 + NH3 + Protocatechuatealdehyde | cytosol | 1.4.3.21, 1.4.3.4, 1.4.3.9 | k141_182_1610_2701 | -
rxn03195_c0: N-Methylhistamine:oxygen oxidoreductase (deaminating) (copper-containing) | H2O + O2 + 3-Methylhistamine => H2O2 + NH3 + Methylimidazoleacetaldehyde | cytosol | 1.4.3.21, 1.4.3.4, 1.4.3.9 | k141_182_1610_2701 | -
rxn03342_c0: 3-Methoxytyramine:oxygen oxidoreductase (deaminating) (copper-containing) | H2O + O2 + 3-Methoxytyramine => H2O2 + NH3 + 3-Methoxy-4-hydroxyphenylacetaldehyde | cytosol | 1.4.3.21, 1.4.3.4, 1.4.3.9 | k141_182_1610_2701 | -
rxn03345_c0: L-Normetanephrine:oxygen oxidoreductase (deaminating) (copper-containing) | H2O + O2 + L-Normetanephrine => H2O2 + NH3 + 3-Methoxy-4-hydroxyphenylglycolaldehyde | cytosol | 1.4.3.21, 1.4.3.4, 1.4.3.9 | k141_182_1610_2701 | -
rxn03346_c0: L-Metanephrine:oxygen oxidoreductase (deaminating) (flavin-containing) | H2O + O2 + L-Metanephrine => H2O2 + Methanamine + 3-Methoxy-4-hydroxyphenylglycolaldehyde | cytosol | 1.4.3.21, 1.4.3.4, 1.4.3.9 | k141_182_1610_2701 | -
rxn03358_c0: 3-Hydroxykynurenamine:oxygen oxidoreductase(deaminating)(flavin-containing) | O2 + 3-Hydroxykynurenamine => H2O2 + NH3 + Quinoline-4,8-diol | cytosol | 1.4.3.21, 1.4.3.4, 1.4.3.9 | k141_182_1610_2701 | -
rxn03359_c0: 5-Hydroxykynurenamine:oxygen oxidoreductase(deaminating)(flavin-containing) | O2 + 5-Hydroxykynurenamine => H2O2 + NH3 + Quinoline-4,6-diol | cytosol | 1.4.3.21, 1.4.3.4, 1.4.3.9 | k141_182_1610_2701 | -
rxn11875_c0: didemethylcitalopram:oxygen oxidoreductase(deaminating)(flavin-containing) | H2O + O2 + Didemethylcitalopram => H2O2 + NH3 + Citalopram aldehyde | cytosol | 1.4.3.21, 1.4.3.4, 1.4.3.9 | k141_182_1610_2701 | -
rxn12038_c0: Citalopram:oxygen oxidoreductase(deaminating)(flavin-containing) | H2O + O2 + Citalopram => H2O2 + Citalopram aldehyde + (CH3)2NH | cytosol | 1.4.3.21, 1.4.3.4, 1.4.3.9 | k141_182_1610_2701 | -
rxn12039_c0: Demethylcitalopram:oxygen oxidoreductase(deaminating)(flavin-containing) | H2O + O2 + Demethylcitalopram => H2O2 + Methanamine + Citalopram aldehyde | cytosol | 1.4.3.21, 1.4.3.4, 1.4.3.9 | k141_182_1610_2701 | -